One subsystem of Lactobacillus plantarum 19L3 (Tjmoutinho/Lactobacillus), a genome-scale metabolic model of Lactiplantibacillus plantarum 19L3: 5 reactions and 5 genes.
The model file names no subsystems; reactions are grouped by the subsystem or pathway that their identifiers have in BiGG, VMH, KEGG or MetaCyc, so a group may be only a fragment of its pathway.

1. L-cysteinylglycine dipeptidase, EC 3.4.11.1, 3.4.11.2, 3.4.11.23
   H2O + Cys-Gly ⇌ Glycine + L-Cysteine  (cytosol)
   Genes: 1399793_._4_._peg_._2538 or 1399793_._4_._peg_._2311

2. gamma-L-Glutamyl-L-cysteine:glycine ligase (ADP-forming), EC 6.3.2.3
   ATP + Glycine + gamma-Glutamylcysteine → ADP + Phosphate + GSH + H+  (cytosol)
   Genes: 1399793_._4_._peg_._1407

3. Glutathione:hydrogen-peroxide oxidoreductase, EC 1.11.1.9
   H2O2 + 2 GSH → 2 H2O + Oxidized glutathione  (cytosol)
   Genes: 1399793_._4_._peg_._429 or 1399793_._4_._peg_._429

4. Thiosulfate:thiol sulfurtransferase, EC 2.8.1.3
   2 GSH + H2S2O3 ⇌ H+ + Sulfite + Oxidized glutathione + H2S  (cytosol)
   Genes: 1399793_._4_._peg_._2761

5. L-Glutamate:L-cysteine gamma-ligase (ADP-forming), EC 6.3.2.2
   ATP + L-Glutamate + L-Cysteine → ADP + Phosphate + H+ + gamma-Glutamylcysteine  (cytosol)
   Genes: 1399793_._4_._peg_._1407

Genes: 1399793_._4_._peg_._1407, 1399793_._4_._peg_._2538, 1399793_._4_._peg_._2311, 1399793_._4_._peg_._429, 1399793_._4_._peg_._2761

Subsystem: Glutathione metabolism